Fatty Acid Degradation in an organism or community that the file does not name
Subsystem of SRR9219873.asm1 (Gibbons-Lab/2021_microbiome_course_data), a genome-scale metabolic model of an organism or community that the file does not name. It holds 7 reactions and 10 genes.
The model file names no subsystems; reactions are grouped by the subsystem or pathway that their identifiers have in BiGG, VMH, KEGG or MetaCyc, so a group may be only a fragment of its pathway.

- Crotonoyl-CoA + H+ + Nicotinamide adenine dinucleotide - reduced → Butanoyl-CoA + Nicotinamide adenine dinucleotide in the cytosol. Acyl-CoA dehydrogenase (butanoyl-CoA) (EC 1.3.1.44, 1.3.1.9, 1.3.99.2), encoded by k141_101_215.
- H+ + Trans-Hex-2-enoyl-CoA + Nicotinamide adenine dinucleotide - reduced ⇌ Hexanoyl-CoA (n-C6:0CoA) + Nicotinamide adenine dinucleotide in the cytosol. Acyl-CoA dehydrogenase (hexanoyl-CoA) (EC 1.3.1.44), encoded by k141_101_215 or k141_67_32.
- Nicotinamide adenine dinucleotide + Octanoyl-CoA (n-C8:0CoA) ⇌ H+ + Nicotinamide adenine dinucleotide - reduced + Trans-Oct-2-enoyl-CoA in the cytosol. Acyl-CoA dehydrogenase (octanoyl-CoA) (EC 1.3.99.3), encoded by k141_101_215 or k141_67_32.
- ATP + Coenzyme A + Tetradecanoate (n-C14:0) → AMP + Diphosphate + Tetradecanoyl-CoA (n-C14:0CoA) in the cytosol. Fatty acid  CoA ligase  tetradecanoate, encoded by k141_116_109 or k141_23_13 or k141_23_26 or k141_41_167 or k141_41_268.
- Nicotinamide adenine dinucleotide + Tetradecanoyl-CoA (n-C14:0CoA) ⇌ H+ + Nicotinamide adenine dinucleotide - reduced + Trans-Tetradec-2-enoyl-CoA in the cytosol. Acyl-CoA dehydrogenase (tetradecanoyl-CoA) (EC 1.3.99.3), encoded by k141_101_215 or k141_67_32.
- (S)-3-Hydroxybutanoyl-CoA ⇌ (R)-3-Hydroxybutyryl-CoA in the cytosol. 3 hydroxyacyl CoA dehydratase  3 hydroxybutanoyl CoA, encoded by k141_116_90 or k141_86_5.
- (R)-3-Hydroxybutyryl-CoA + H2O → (R)-3-Hydroxybutanoate + Coenzyme A + H+ in the cytosol. R hydroxy acyl CoA thioesterase  C40, encoded by k141_134_42.